KBase model GCF_000027305.1: Peptidoglycan biosynthesis
Organism: Haemophilus influenzae Rd KW20
7 reactions and 3 genes.
The model file names no subsystems; reactions are grouped by the subsystem or pathway that their identifiers have in BiGG, VMH, KEGG or MetaCyc, so a group may be only a fragment of its pathway.

1. Undecaprenyl-diphosphate phosphohydrolase (rxn03901_c0), EC 3.6.1.27
   H2O + Bactoprenyl diphosphate => Phosphate + 2 H+ + Undecaprenylphosphate  (cytosol)

2. UDPMurAc(oyl-L-Ala-D-gamma-Glu-L-Lys-D-Ala-D-Ala):undecaprenyl-phosphate phospho-N-acetylmuramoyl-pentapeptide-transferase (rxn03903_c0), EC 2.7.8.13
   Undecaprenylphosphate + UDPMurAc(oyl-L-Ala-D-gamma-Glu-L-Lys-D-Ala-D-Ala) <=> UMP + MurAc(oyl-L-Ala-D-gamma-Glu-L-Lys-D-Ala-D-Ala)-diphospho- undecaprenol  (cytosol)
   Genes: HI1135

3. UDP-N-acetylmuramoyl-L-alanyl-gamma-D-glutamyl-meso-2,6-diaminopimeloyl-D-alanyl-D-alanine:undecaprenyl-phosphate phospho-N-acetylmuramoyl-pentapeptide-transferase (rxn03904_c0), EC 2.7.8.13
   Undecaprenylphosphate + UDP-N-acetylmuramoyl-L-alanyl-D-glutamyl-6-carboxy-L-lysyl-D-alanyl- D-alanine <=> UMP + Undecaprenyl-diphospho-N-acetylmuramoyl-L-alanyl-D-glutamyl-meso-2-6-diaminopimeloyl-D-alanyl-D-alanine  (cytosol)
   Genes: HI1135

4. UDP-N-acetyl-D-glucosamine:undecaprenyl-diphospho-N-acetylmuramoyl-L-alanyl-gamma-D-glutamyl-meso-2,6-diaminopimeloyl-D-alanyl-D-alanine 4-beta-N-acetylglucosaminlytransferase (rxn03408_c0), EC 2.4.1.227
   UDP-N-acetylglucosamine + Undecaprenyl-diphospho-N-acetylmuramoyl-L-alanyl-D-glutamyl-meso-2-6-diaminopimeloyl-D-alanyl-D-alanine <=> UDP + Undecaprenyl-diphospho-N-acetylmuramoyl--N-acetylglucosamine-L-ala-D-glu-meso-2-6-diaminopimeloyl-D-ala-D-ala  (cytosol)
   Genes: HI1138

5. Undecaprenyl-diphospho-N-acetylmuramoyl-(N-acetylglucosamine)- (rxn03409_c0), EC 6.3.1.2
   ATP + NH3 + Undecaprenyl-diphospho-N-acetylmuramoyl--N-acetylglucosamine-L-ala-D-glu-meso-2-6-diaminopimeloyl-D-ala-D-ala => ADP + Phosphate + H+ + Undecaprenyl-diphospho-N-acetylmuramoyl-(N-acetylglucosamine)-L-alanyl-D-glutaminyl-meso-2,6-diaminopimeloyl-D-alanyl-D-alanine  (cytosol)
   Genes: HI0865

6. UDP-N-acetyl-D-glucosamine:N-acetyl-alpha-D-muramyl(oyl-L-Ala-gamma-D-Glu-L-Lys-D-Ala-D-Ala)-diphosphoundecaprenol 4-beta-N-acetylglucosaminlytransferase (rxn03933_c0), EC 2.4.1.227
   UDP-N-acetylglucosamine + MurAc(oyl-L-Ala-D-gamma-Glu-L-Lys-D-Ala-D-Ala)-diphospho- undecaprenol <=> UDP + Undecaprenyl-diphospho-N-acetylmuramoyl-(N-acetylglucosamine)-L-alanyl-gamma-D-glutamyl-L-lysyl-D-alanyl-D-alanine  (cytosol)
   Genes: HI1138

7. Undecaprenyl-diphospho-N-acetylmuramoyl-(N-acetylglucosamine)-L-alanyl-gamma-D-glutamyl-L-lysyl-D-alanyl-D-alanine:ammonia ligase (ADP-forming) (rxn03407_c0), EC 6.3.5.-
   ATP + NH3 + Undecaprenyl-diphospho-N-acetylmuramoyl-(N-acetylglucosamine)-L-alanyl-gamma-D-glutamyl-L-lysyl-D-alanyl-D-alanine => ADP + Phosphate + H+ + Undecaprenyl-diphospho-N-acetylmuramoyl-(N-acetylglucosamine)-L-alanyl-D-isoglutaminyl-L-lysyl-D-alanyl-D-alanine  (cytosol)
   Genes: HI0865